maintenance in an organism or community that the file does not name
Subsystem of Core_model_1_0_0_alpha (Subasree514/Flux_Simulations), a genome-scale metabolic model of an organism or community that the file does not name. It holds 7 reactions.

1. ATPase_tx
   H2O + ATP => H+ + Pi + ADP  (cytoplasm)

2. NADPHoxc_tx
   H+ + NADPH + 0.5 OXYGEN-MOLECULE => H2O + NADP  (cytoplasm)

3. NADPHoxm_tx
   H+ + NADPH + 0.5 OXYGEN-MOLECULE => NADP + H2O  (mitochondrion)

4. NADPHoxp_tx
   H+ + 0.5 OXYGEN-MOLECULE + NADPH => NADP + H2O  (plastid)

5. Protein_Polymerisation_c
   2 GTP + 2 H2O => 2 H+ + 2 Pi + Protein polymerisation cost + 2 GDP  (cytoplasm)

6. Protein_Processing_c
   0.306 H2O + 0.306 ATP => 0.712 H+ + 0.306 Pi + 0.306 ADP + Protein processing cost  (cytoplasm)

7. Protein_Translocation_c
   1.445 H2O + 1.445 ATP => 2.89 H+ + 1.445 Pi + Protein tranlocation cost + 1.445 ADP  (cytoplasm)